One subsystem of Lactobacillus rhamnosus R0011 (Tjmoutinho/Lactobacillus), a genome-scale metabolic model of Lacticaseibacillus rhamnosus R0011: 8 reactions and 6 genes.
The model file names no subsystems; reactions are grouped by the subsystem or pathway that their identifiers have in BiGG, VMH, KEGG or MetaCyc, so a group may be only a fragment of its pathway.

reaction | equation | compartment | EC | gene rule | PMID
Acetyl-L,L-diaminopimelate aminotransferase | 2-Oxoglutarate + N-acetyl-LL-2,6-diaminopimelate ⇌ L-Glutamate + L-2-Acetamido-6-oxopimelate | cytosol | 2.6.1.- | 880592_._5_._peg_._2662 or 880592_._5_._peg_._2891 | -
Acetyl-CoA:L-2,3,4,5-tetrahydrodipicolinate N2-acetyltransferase | H2O + Acetyl-CoA + tetrahydrodipicolinate ⇌ CoA + L-2-Acetamido-6-oxopimelate | cytosol | 2.3.1.89 | 880592_._5_._peg_._1480 | -
N6-Acetyl-LL-2,6-diaminoheptanedioate amidohydrolase | H2O + N-acetyl-LL-2,6-diaminopimelate ⇌ Acetate + LL-2,6-Diaminopimelate | cytosol | 3.5.1.47 | 880592_._5_._peg_._1479 | -
LL-2,6-Diaminoheptanedioate 2-epimerase | LL-2,6-Diaminopimelate ⇌ meso-2,6-Diaminopimelate | cytosol | 5.1.1.7 | 880592_._5_._peg_._1484 | -
meso-2,6-diaminoheptanedioate carboxy-lyase (L-lysine-forming) | H+ + meso-2,6-Diaminopimelate ⇌ CO2 + L-Lysine | cytosol | 4.1.1.20 | 880592_._5_._peg_._1481 | -
UDP-N-acetylmuramoyl-L-alanyl-D-glutamate:(L)-meso-2,6-diaminoheptanedioate gamma-ligase (ADP-forming) | ATP + meso-2,6-Diaminopimelate + UDP-N-acetylmuramoyl-L-alanyl-D-glutamate → ADP + Phosphate + H+ + UDP-N-acetylmuramoyl-L-alanyl-D-gamma-glutamyl-meso-2-6-diaminopimelate | cytosol | 6.3.2.13 | - | -
UDP-N-acetylmuramoyl-L-alanyl-D-glutamyl-meso-2,6-diaminoheptanedioate:D-alanyl-D-alanine ligase(ADP-forming) | ATP + Ala-Ala + UDP-N-acetylmuramoyl-L-alanyl-D-gamma-glutamyl-meso-2-6-diaminopimelate → ADP + Phosphate + H+ + UDP-N-acetylmuramoyl-L-alanyl-D-glutamyl-6-carboxy-L-lysyl-D-alanyl- D-alanine | cytosol | 6.3.2.10, 6.3.2.15 | - | -
rxn03012 | L-2-Amino-6-oxopimelate → H2O + H+ + tetrahydrodipicolinate | cytosol | 3.5.99.- | - | -

Subsystem: Lysine biosynthesis